L-lysine biosynthesis I in an organism or community that the file does not name
Subsystem of Rectum.out.p_ctg.gfa.seq.fa.len.circular.fa.090 (ParkinsonLab/ChickenGIT_modeling), a genome-scale metabolic model of an organism or community that the file does not name. It holds 7 reactions and 4 genes.

- ATP + L-Aspartate ⇌ ADP + 4-Phospho-L-aspartate in the cytosol. ATP:L-aspartate 4-phosphotransferase (EC 2.7.2.4), encoded by Rectum_out_p_ctg_gfa_seq_fa_len_circular_985413_986576.
- Phosphate + NADP + L-Aspartate4-semialdehyde ⇌ H+ + NADPH + 4-Phospho-L-aspartate in the cytosol. L-Aspartate-4-semialdehyde:NADP+ oxidoreductase (phosphorylating) (EC 1.2.1.11), encoded by Rectum_out_p_ctg_gfa_seq_fa_len_circular_735849_735031.
- Pyruvate + L-Aspartate4-semialdehyde → H2O + H+ + (2S,4S)-4-Hydroxy-2,3,4,5-tetrahydrodipicolinate in the cytosol. L-Aspartate-4-semialdehyde hydro-lyase (adding pyruvate and cyclizing) (EC 4.3.3.7, 4.2.1.52), encoded by Rectum_out_p_ctg_gfa_seq_fa_len_circular_733151_732291.
- H+ + NADH + (2S,4S)-4-Hydroxy-2,3,4,5-tetrahydrodipicolinate → H2O + NAD + tetrahydrodipicolinate in the cytosol. 2,3,4,5-Tetrahydrodipicolinate:NAD+ oxidoreductase (EC 1.17.1.8, 1.3.1.26), no gene assigned.
- H+ + NADPH + (2S,4S)-4-Hydroxy-2,3,4,5-tetrahydrodipicolinate → H2O + NADP + tetrahydrodipicolinate in the cytosol. 2,3,4,5-Tetrahydrodipicolinate:NADP+ oxidoreductase (EC 1.17.1.8, 1.3.1.26), no gene assigned.
- LL-2,6-Diaminopimelate ⇌ meso-2,6-Diaminopimelate in the cytosol. LL-2,6-Diaminoheptanedioate 2-epimerase (EC 5.1.1.7), encoded by Rectum_out_p_ctg_gfa_seq_fa_len_circular_846684_847514.
- H+ + meso-2,6-Diaminopimelate → CO2 + L-Lysine in the cytosol. meso-2,6-diaminoheptanedioate carboxy-lyase (L-lysine-forming) (EC 4.1.1.20), no gene assigned.

Genes: Rectum_out_p_ctg_gfa_seq_fa_len_circular_985413_986576, Rectum_out_p_ctg_gfa_seq_fa_len_circular_735849_735031, Rectum_out_p_ctg_gfa_seq_fa_len_circular_733151_732291, Rectum_out_p_ctg_gfa_seq_fa_len_circular_846684_847514